Drug metabolism in Enterococcus faecalis B2685
Subsystem of AGORA2 Enterococcus faecalis B2685, a genome-scale metabolic model of Enterococcus faecalis B2685, version 2.01. It holds 6 reactions and 7 genes.

reaction | equation | compartment | EC | gene rule | PMID
Alkaline Phosphatase (Fostamatinib) | O2 + R788 (Fostamatinib) → Carbon dioxide + proton + hydrogenphosphate + R406 | cytosol | - | 1157388.3.2809.peg | -
Chloramphenicol Microbiota nitroreduction | Chloramphenicol + proton + Nicotinamide adenine dinucleotide phosphate - reduced ⇌ Water + Nicotinamide adenine dinucleotide phosphate + Nitrosochloramphenicol | cytosol | - | 1157388.3.388.peg | -
Clonazepam Microbiota nitroreduction | Clonazepam + 3 proton + 3 Nicotinamide adenine dinucleotide phosphate - reduced ⇌ 7-Aminoclonazepam + 2 Water + 3 Nicotinamide adenine dinucleotide phosphate | cytosol | - | 1157388.3.388.peg | -
Cytidine Deaminase (Gemcitabine) | Gemcitabine + Water + proton → 2,2-Difluorodeoxyuridine + Ammonium | cytosol | - | 1157388.3.173.peg | -
Cytosine Deaminase (5-Fluorocytosine) | 5-Fluorocytosine + Water + proton → 5-Fluorouracil + Ammonium | cytosol | - | 1157388.3.1017.peg or 1157388.3.1018.peg or 1157388.3.364.peg or 1157388.3.376.peg | -
Nitrazepam Microbiota nitroreduction | 3 proton + 3 Nicotinamide adenine dinucleotide phosphate - reduced + Nitrazepam, Benzalin, Neozepam ⇌ 7-Amino Nitrozepam + 2 Water + 3 Nicotinamide adenine dinucleotide phosphate | cytosol | - | 1157388.3.388.peg | -

Genes: 1157388.3.2809.peg, 1157388.3.388.peg, 1157388.3.173.peg, 1157388.3.1017.peg, 1157388.3.1018.peg, 1157388.3.364.peg, 1157388.3.376.peg